One subsystem of Prevotella ruminicola (ewi-byte/CowmunityModel), a genome-scale metabolic model of an organism or community that the file does not name: 6 reactions and 4 genes.
The model file names no subsystems; reactions are grouped by the subsystem or pathway that their identifiers have in BiGG, VMH, KEGG or MetaCyc, so a group may be only a fragment of its pathway.

1. UDP N acetylmuramoyl L alanyl D glutamate L lysine gamma ligase ADP forming, EC 6.3.2.7
   ATP + L-Lysine + UDP-N-acetylmuramoyl-L-alanyl-D-glutamate <=> ADP + Phosphate + H+ + UDP-N-acetylmuramoyl-L-alanyl-D-glutamyl-L-lysine  (cytosol_0)
   Genes: fig|81582.3.peg.2481

2. Undecaprenyl-diphosphate phosphohydrolase, EC 3.6.1.27
   H2O + Bactoprenyl diphosphate => Phosphate + 2 H+ + Undecaprenylphosphate  (cytosol_0)
   Genes: fig|81582.3.peg.915

3. UDPMurAcoyl L Ala D gamma Glu L Lys D Ala D Ala undecaprenyl phosphate phospho N acetylmuramoyl pentapeptide transferase, EC 2.7.8.13
   Undecaprenylphosphate + UDPMurAc(oyl-L-Ala-D-gamma-Glu-L-Lys-D-Ala-D-Ala) <=> UMP + MurAc(oyl-L-Ala-D-gamma-Glu-L-Lys-D-Ala-D-Ala)-diphospho- undecaprenol  (cytosol_0)
   Genes: fig|81582.3.peg.1288

4. UDP N acetylmuramoyl L alanyl gamma D glutamyl meso 2 6 diaminopimeloyl D alanyl D alanine undecaprenyl phosphate phospho N acetylmuramoyl pentapeptide transferase, EC 2.7.8.13
   Undecaprenylphosphate + UDP-N-acetylmuramoyl-L-alanyl-D-glutamyl-6-carboxy-L-lysyl-D-alanyl- D-alanine <=> UMP + Undecaprenyl-diphospho-N-acetylmuramoyl-L-alanyl-D-glutamyl-meso-2-6-diaminopimeloyl-D-alanyl-D-alanine  (cytosol_0)
   Genes: fig|81582.3.peg.1288

5. UDP N acetyl D glucosamine undecaprenyl diphospho N acetylmuramoyl L alanyl gamma D glutamyl meso 2 6 diaminopimeloyl D alanyl D alanine 4 beta N acetylglucosaminlytransferase, EC 2.4.1.227
   UDP-N-acetylglucosamine + Undecaprenyl-diphospho-N-acetylmuramoyl-L-alanyl-D-glutamyl-meso-2-6-diaminopimeloyl-D-alanyl-D-alanine <=> UDP + Undecaprenyl-diphospho-N-acetylmuramoyl--N-acetylglucosamine-L-ala-D-glu-meso-2-6-diaminopimeloyl-D-ala-D-ala  (cytosol_0)
   Genes: fig|81582.3.peg.1291

6. UDP N acetyl D glucosamine N acetyl alpha D muramyloyl L Ala gamma D Glu L Lys D Ala D Ala diphosphoundecaprenol 4 beta N acetylglucosaminlytransferase, EC 2.4.1.227
   UDP-N-acetylglucosamine + MurAc(oyl-L-Ala-D-gamma-Glu-L-Lys-D-Ala-D-Ala)-diphospho- undecaprenol <=> UDP + Undecaprenyl-diphospho-N-acetylmuramoyl-(N-acetylglucosamine)-L-alanyl-gamma-D-glutamyl-L-lysyl-D-alanyl-D-alanine  (cytosol_0)
   Genes: fig|81582.3.peg.1291

Subsystem: Peptidoglycan biosynthesis